Organism: Bos taurus
Category: Metabolite Pathway / Metabolic
Propagated by homology from SMP0032150

## Summary
A triglyceride (TG, triacylglycerol, TAG, or triacylglyceride) is an ester derived from glycerol and three fatty acids. Triglycerides are the main constituents of body fat in humans and other animals, as well as vegetable fat. They are also present in the blood to enable the bidirectional transference of adipose fat and blood glucose from the liver, and are a major component of human skin oils. (Wikipedia) De novo biosynthesis of triglycerides is also known as the phosphatidic acid pathway, and it is mainly associated with the liver and adipose tissue. All membrane-localized enzymes are coloured dark green in the image. First, dihydroxyacetone phosphate (or glycerone phosphate) from glycolysis is used by the cytosolic enzyme glycerol-3-phosphate dehydrogenase [NAD(+)] to synthesize sn-glycerol 3-phosphate. Second, the mitochondrial outer membrane enzyme glycerol-3-phosphate acyltransferase esterifies an acyl-group to the sn-1 position of sn-glycerol 3-phosphate to form 1-acyl-sn-glycerol 3-phosphate (lysophosphatidic acid or LPA). The next three steps are localized to the endoplasmic reticulum membrane. The enzyme 1-acyl-sn-glycerol-3-phosphate acyltransferase converts LPA into phosphatidic acid (1,2-diacyl-sn-glycerol 3-phosphate) by esterifying an acyl-group to the sn-2 position of the glycerol backbone. Next, magnesium-dependent phosphatidate phosphatase catalyzes the conversion of phosphatidic acid into diacylglycerol. Last, the enzyme diacylglycerol O-acyltransferase synthesizes triacylglycerol from diacylglycerol and a fatty acyl-CoA.

## Proteins
Glycerol-3-phosphate dehydrogenase [NAD(+)], cytoplasmic (GPD1, Q5EA88)

## Metabolites
Coenzyme A; Decanoyl-CoA; DG(10:0/i-15:0/0:0); Dihydroxyacetone phosphate; Glycerol 3-phosphate; Hydrogen Ion; Isopentadecanoyl-CoA; LysoPA(10:0/0:0); NAD; NADH; PA(10:0/i-15:0); Phosphate; TG(10:0/i-15:0/13:0); Tridecanoyl-CoA; Water

## Reactions among these elements
1. Dihydroxyacetone phosphate + NADH => Glycerol 3-phosphate + NAD; catalysed by Glycerol-3-phosphate dehydrogenase [NAD(+)], cytoplasmic (GPD1)
2. Decanoyl-CoA + Glycerol 3-phosphate => Coenzyme A + LysoPA(10:0/0:0); catalysed by Glycerol-3-phosphate acyltransferase (GNPAT), glycerol-3-phosphate acyltransferase
3. LysoPA(10:0/0:0) + Isopentadecanoyl-CoA => Coenzyme A + PA(10:0/i-15:0); catalysed by 1-Acyl-sn-glycerol-3-phosphate acyltransferase (AGPAT1)
4. PA(10:0/i-15:0) + Water => DG(10:0/i-15:0/0:0) + Phosphate; catalysed by Phosphatidate phosphatase
5. DG(10:0/i-15:0/0:0) + Tridecanoyl-CoA => TG(10:0/i-15:0/13:0) + Coenzyme A; catalysed by Diacylglycerol O-acyltransferase

## References
PMID 16305752, PMID 16276094, PMID 11860120, PMID 19393038, PMID 11827942, PMID 12077321

Pathway: De Novo Triacylglycerol Biosynthesis TG(10:0/i-15:0/13:0) (SMP0158877, PW160546)